ecYeastGEM_HiT (SysBioChalmers/workshops): Inositol phosphate metabolism (part 1 of 3)
Organism: Saccharomyces cerevisiae S288C
371 reactions and 22 genes.

- D-glucose 6-phosphate + 0.00092593 prot_P11986 → 1D-myo-inositol 1-phosphate in the cytoplasm. myo-inositol-1-phosphate synthase (No1), encoded by INO1.
- 1D-myo-inositol 1-phosphate + H2O → pmet_r_0757 in the cytoplasm. myo-inositol 1-phosphatase (arm), encoded by INM2 or INM1.
- pmet_r_0757 + 0.0005787 prot_Q05533 → myo-inositol + phosphate in the cytoplasm. myo-inositol 1-phosphatase (No1), encoded by INM2.
- pmet_r_0757 + 0.0005787 prot_P38710 → myo-inositol + phosphate in the cytoplasm. myo-inositol 1-phosphatase (No2), encoded by INM1.
- CDP-diacylglycerol (1-16:0, 2-16:1) [endoplasmic reticulum membrane] + myo-inositol [endoplasmic reticulum membrane] + 0.00061275 prot_P06197 [cytoplasm] → H+ [endoplasmic reticulum membrane] + CMP [endoplasmic reticulum membrane] + 1-phosphatidyl-1D-myo-inositol (1-16:0, 2-16:1) [endoplasmic reticulum membrane]. PI synthase (1-16:0, 2-16:1), ER membrane (No1), encoded by PIS1.
- CDP-diacylglycerol (1-16:1, 2-16:1) [endoplasmic reticulum membrane] + myo-inositol [endoplasmic reticulum membrane] + 0.00061275 prot_P06197 [cytoplasm] → H+ [endoplasmic reticulum membrane] + CMP [endoplasmic reticulum membrane] + 1-phosphatidyl-1D-myo-inositol (1-16:1, 2-16:1) [endoplasmic reticulum membrane]. PI synthase (1-16:1, 2-16:1), ER membrane (No1), encoded by PIS1.
- CDP-diacylglycerol (1-18:0, 2-16:1) [endoplasmic reticulum membrane] + myo-inositol [endoplasmic reticulum membrane] + 0.00061275 prot_P06197 [cytoplasm] → H+ [endoplasmic reticulum membrane] + CMP [endoplasmic reticulum membrane] + 1-phosphatidyl-1D-myo-inositol (1-18:0, 2-16:1) [endoplasmic reticulum membrane]. PI synthase (1-18:0, 2-16:1), ER membrane (No1), encoded by PIS1.
- CDP-diacylglycerol (1-18:1, 2-16:1) [endoplasmic reticulum membrane] + myo-inositol [endoplasmic reticulum membrane] + 0.00061275 prot_P06197 [cytoplasm] → H+ [endoplasmic reticulum membrane] + CMP [endoplasmic reticulum membrane] + 1-phosphatidyl-1D-myo-inositol (1-18:1, 2-16:1) [endoplasmic reticulum membrane]. PI synthase (1-18:1, 2-16:1), ER membrane (No1), encoded by PIS1.
- CDP-diacylglycerol (1-16:0, 2-18:1) [endoplasmic reticulum membrane] + myo-inositol [endoplasmic reticulum membrane] + 0.00061275 prot_P06197 [cytoplasm] → H+ [endoplasmic reticulum membrane] + CMP [endoplasmic reticulum membrane] + 1-phosphatidyl-1D-myo-inositol (1-16:0, 2-18:1) [endoplasmic reticulum membrane]. PI synthase (1-16:0, 2-18:1), ER membrane (No1), encoded by PIS1.
- CDP-diacylglycerol (1-16:1, 2-18:1) [endoplasmic reticulum membrane] + myo-inositol [endoplasmic reticulum membrane] + 0.00061275 prot_P06197 [cytoplasm] → H+ [endoplasmic reticulum membrane] + CMP [endoplasmic reticulum membrane] + 1-phosphatidyl-1D-myo-inositol (1-16:1, 2-18:1) [endoplasmic reticulum membrane]. PI synthase (1-16:1, 2-18:1), ER membrane (No1), encoded by PIS1.
- CDP-diacylglycerol (1-18:0, 2-18:1) [endoplasmic reticulum membrane] + myo-inositol [endoplasmic reticulum membrane] + 0.00061275 prot_P06197 [cytoplasm] → H+ [endoplasmic reticulum membrane] + CMP [endoplasmic reticulum membrane] + 1-phosphatidyl-1D-myo-inositol (1-18:0, 2-18:1) [endoplasmic reticulum membrane]. PI synthase (1-18:0, 2-18:1), ER membrane (No1), encoded by PIS1.
- CDP-diacylglycerol (1-18:1, 2-18:1) [endoplasmic reticulum membrane] + myo-inositol [endoplasmic reticulum membrane] + 0.00061275 prot_P06197 [cytoplasm] → H+ [endoplasmic reticulum membrane] + CMP [endoplasmic reticulum membrane] + 1-phosphatidyl-1D-myo-inositol (1-18:1, 2-18:1) [endoplasmic reticulum membrane]. PI synthase (1-18:1, 2-18:1), ER membrane (No1), encoded by PIS1.
- 1-phosphatidyl-1D-myo-inositol (1-16:0, 2-16:1) [vacuolar membrane] + ATP [vacuolar membrane] + 0.00010028 prot_P42951 [cytoplasm] → H+ [vacuolar membrane] + ADP [vacuolar membrane] + 1-phosphatidyl-1D-myo-inositol 4-phosphate (1-16:0, 2-16:1) [vacuolar membrane]. phosphatidylinositol 4-kinase (1-16:0, 2-16:1), vacuolar membrane (No1), encoded by LSB6.
- ATP [vacuolar membrane] + 1-phosphatidyl-1D-myo-inositol (1-16:1, 2-16:1) [vacuolar membrane] + 0.00010028 prot_P42951 [cytoplasm] → H+ [vacuolar membrane] + ADP [vacuolar membrane] + 1-phosphatidyl-1D-myo-inositol 4-phosphate (1-16:1, 2-16:1) [vacuolar membrane]. phosphatidylinositol 4-kinase (1-16:1, 2-16:1), vacuolar membrane (No1), encoded by LSB6.
- ATP [vacuolar membrane] + 1-phosphatidyl-1D-myo-inositol (1-18:0, 2-16:1) [vacuolar membrane] + 0.00010028 prot_P42951 [cytoplasm] → H+ [vacuolar membrane] + ADP [vacuolar membrane] + 1-phosphatidyl-1D-myo-inositol 4-phosphate (1-18:0, 2-16:1) [vacuolar membrane]. phosphatidylinositol 4-kinase (1-18:0, 2-16:1), vacuolar membrane (No1), encoded by LSB6.
- ATP [vacuolar membrane] + 1-phosphatidyl-1D-myo-inositol (1-18:1, 2-16:1) [vacuolar membrane] + 0.00010028 prot_P42951 [cytoplasm] → H+ [vacuolar membrane] + ADP [vacuolar membrane] + 1-phosphatidyl-1D-myo-inositol 4-phosphate (1-18:1, 2-16:1) [vacuolar membrane]. phosphatidylinositol 4-kinase (1-18:1, 2-16:1), vacuolar membrane (No1), encoded by LSB6.
- ATP [vacuolar membrane] + 1-phosphatidyl-1D-myo-inositol (1-16:0, 2-18:1) [vacuolar membrane] + 0.00010028 prot_P42951 [cytoplasm] → H+ [vacuolar membrane] + ADP [vacuolar membrane] + 1-phosphatidyl-1D-myo-inositol 4-phosphate (1-16:0, 2-18:1) [vacuolar membrane]. phosphatidylinositol 4-kinase (1-16:0, 2-18:1), vacuolar membrane (No1), encoded by LSB6.
- ATP [vacuolar membrane] + 1-phosphatidyl-1D-myo-inositol (1-16:1, 2-18:1) [vacuolar membrane] + 0.00010028 prot_P42951 [cytoplasm] → H+ [vacuolar membrane] + ADP [vacuolar membrane] + 1-phosphatidyl-1D-myo-inositol 4-phosphate (1-16:1, 2-18:1) [vacuolar membrane]. phosphatidylinositol 4-kinase (1-16:1, 2-18:1), vacuolar membrane (No1), encoded by LSB6.
- ATP [vacuolar membrane] + 1-phosphatidyl-1D-myo-inositol (1-18:0, 2-18:1) [vacuolar membrane] + 0.00010028 prot_P42951 [cytoplasm] → H+ [vacuolar membrane] + ADP [vacuolar membrane] + 1-phosphatidyl-1D-myo-inositol 4-phosphate (1-18:0, 2-18:1) [vacuolar membrane]. phosphatidylinositol 4-kinase (1-18:0, 2-18:1), vacuolar membrane (No1), encoded by LSB6.
- ATP [vacuolar membrane] + 1-phosphatidyl-1D-myo-inositol (1-18:1, 2-18:1) [vacuolar membrane] + 0.00010028 prot_P42951 [cytoplasm] → H+ [vacuolar membrane] + ADP [vacuolar membrane] + 1-phosphatidyl-1D-myo-inositol 4-phosphate (1-18:1, 2-18:1) [vacuolar membrane]. phosphatidylinositol 4-kinase (1-18:1, 2-18:1), vacuolar membrane (No1), encoded by LSB6.
- ATP [nucleus] + 1-phosphatidyl-1D-myo-inositol (1-16:0, 2-16:1) [nucleus] + 0.00010028 prot_P39104 [cytoplasm] → ADP [nucleus] + H+ [nucleus] + 1-phosphatidyl-1D-myo-inositol 4-phosphate (1-16:0, 2-16:1) [nucleus]. phosphatidylinositol 4-kinase (1-16:0, 2-16:1), nucleus (No1), encoded by PIK1.
- ATP [nucleus] + 1-phosphatidyl-1D-myo-inositol 4-phosphate (1-16:0, 2-16:1) [nucleus] + 0.00015525 prot_P38994 [cytoplasm] → ADP [nucleus] + H+ [nucleus] + 1-phosphatidyl-1D-myo-inositol 4,5-bisphosphate (1-16:0, 2-16:1) [nucleus]. PI 4-P 5-kinase (1-16:0, 2-16:1), nucleus (No1), encoded by MSS4.
- H2O [nucleus] + 1-phosphatidyl-1D-myo-inositol 4,5-bisphosphate (1-16:0, 2-16:1) [nucleus] + 3.2023e-07 prot_P32383 [cytoplasm] → 1D-myo-inositol 1,4,5-trisphosphate [nucleus] + H+ [nucleus] + diglyceride (1-16:0, 2-16:1) [nucleus]. PI 4,5-P2 phospholipase C (1-16:0, 2-16:1), nucleus (No1), encoded by PLC1.
- 1D-myo-inositol 1,4,5-trisphosphate [nucleus] + ATP [nucleus] + H+ [nucleus] + 2.3125e-05 prot_P07250 [cytoplasm] → 1D-myo-inositol 1,4,5,6-tetrakisphosphate [nucleus] + ADP [nucleus]. inositol-1,4,5-triphosphate 6-kinase, nucleus (No1), encoded by ARG82.
- 1D-myo-inositol 1,4,5,6-tetrakisphosphate [nucleus] + ATP [nucleus] + H+ [nucleus] + 2.3125e-05 prot_P07250 [cytoplasm] → ADP [nucleus] + myo-inositol 1,3,4,5,6-pentakisphosphate [nucleus]. inositol-1,4,5,6- tetrakisphosphate 3-kinase, nucleus (No1), encoded by ARG82.
- ATP [nucleus] + H+ [nucleus] + myo-inositol 1,3,4,5,6-pentakisphosphate [nucleus] + 0.00037844 prot_Q06667 [cytoplasm] → ADP [nucleus] + myo-inositol hexakisphosphate [nucleus]. inositol-1,3,4,5,6-pentakisphosphate 2-kinase (No1), encoded by IPK1.
- 1D-myo-inositol 1,4,5-trisphosphate [nucleus] + ATP [nucleus] + H+ [nucleus] + 2.3125e-05 prot_P07250 [cytoplasm] → 1D-myo-inositol 1,3,4,5-tetrakisphosphate [nucleus] + ADP [nucleus]. inositol-1,4,5-trisphosphate 3-kinase, nucleus (No1), encoded by ARG82.
- 1D-myo-inositol 1,3,4,5-tetrakisphosphate [nucleus] + ATP [nucleus] + H+ [nucleus] + 2.3125e-05 prot_P07250 [cytoplasm] → ADP [nucleus] + myo-inositol 1,3,4,5,6-pentakisphosphate [nucleus]. inositol-1,3,4,5-triphosphate 6-kinase, nucleus (No1), encoded by ARG82.
- ATP [nucleus] + 1-phosphatidyl-1D-myo-inositol (1-16:1, 2-16:1) [nucleus] + 0.00010028 prot_P39104 [cytoplasm] → ADP [nucleus] + H+ [nucleus] + 1-phosphatidyl-1D-myo-inositol 4-phosphate (1-16:1, 2-16:1) [nucleus]. phosphatidylinositol 4-kinase (1-16:1, 2-16:1), nucleus (No1), encoded by PIK1.
- ATP [nucleus] + 1-phosphatidyl-1D-myo-inositol 4-phosphate (1-16:1, 2-16:1) [nucleus] + 0.00015525 prot_P38994 [cytoplasm] → ADP [nucleus] + H+ [nucleus] + 1-phosphatidyl-1D-myo-inositol 4,5-bisphosphate (1-16:1, 2-16:1) [nucleus]. PI 4-P 5-kinase (1-16:1, 2-16:1), nucleus (No1), encoded by MSS4.
- H2O [nucleus] + 1-phosphatidyl-1D-myo-inositol 4,5-bisphosphate (1-16:1, 2-16:1) [nucleus] + 3.2023e-07 prot_P32383 [cytoplasm] → 1D-myo-inositol 1,4,5-trisphosphate [nucleus] + H+ [nucleus] + diglyceride (1-16:1, 2-16:1) [nucleus]. PI 4,5-P2 phospholipase C (1-16:1, 2-16:1), nucleus (No1), encoded by PLC1.
- ATP [nucleus] + 1-phosphatidyl-1D-myo-inositol (1-18:0, 2-16:1) [nucleus] + 0.00010028 prot_P39104 [cytoplasm] → ADP [nucleus] + H+ [nucleus] + 1-phosphatidyl-1D-myo-inositol 4-phosphate (1-18:0, 2-16:1) [nucleus]. phosphatidylinositol 4-kinase (1-18:0, 2-16:1), nucleus (No1), encoded by PIK1.
- ATP [nucleus] + 1-phosphatidyl-1D-myo-inositol 4-phosphate (1-18:0, 2-16:1) [nucleus] + 0.00015525 prot_P38994 [cytoplasm] → ADP [nucleus] + H+ [nucleus] + 1-phosphatidyl-1D-myo-inositol 4,5-bisphosphate (1-18:0, 2-16:1) [nucleus]. PI 4-P 5-kinase (1-18:0, 2-16:1), nucleus (No1), encoded by MSS4.
- H2O [nucleus] + 1-phosphatidyl-1D-myo-inositol 4,5-bisphosphate (1-18:0, 2-16:1) [nucleus] + 3.2023e-07 prot_P32383 [cytoplasm] → 1D-myo-inositol 1,4,5-trisphosphate [nucleus] + H+ [nucleus] + diglyceride (1-18:0, 2-16:1) [nucleus]. PI 4,5-P2 phospholipase C (1-18:0, 2-16:1), nucleus (No1), encoded by PLC1.
- ATP [nucleus] + 1-phosphatidyl-1D-myo-inositol (1-18:1, 2-16:1) [nucleus] + 0.00010028 prot_P39104 [cytoplasm] → ADP [nucleus] + H+ [nucleus] + 1-phosphatidyl-1D-myo-inositol 4-phosphate (1-18:1, 2-16:1) [nucleus]. phosphatidylinositol 4-kinase (1-18:1, 2-16:1), nucleus (No1), encoded by PIK1.
- ATP [nucleus] + 1-phosphatidyl-1D-myo-inositol 4-phosphate (1-18:1, 2-16:1) [nucleus] + 0.00015525 prot_P38994 [cytoplasm] → ADP [nucleus] + H+ [nucleus] + 1-phosphatidyl-1D-myo-inositol 4,5-bisphosphate (1-18:1, 2-16:1) [nucleus]. PI 4-P 5-kinase (1-18:1, 2-16:1), nucleus (No1), encoded by MSS4.
- H2O [nucleus] + 1-phosphatidyl-1D-myo-inositol 4,5-bisphosphate (1-18:1, 2-16:1) [nucleus] + 3.2023e-07 prot_P32383 [cytoplasm] → 1D-myo-inositol 1,4,5-trisphosphate [nucleus] + H+ [nucleus] + diglyceride (1-18:1, 2-16:1) [nucleus]. PI 4,5-P2 phospholipase C (1-18:1, 2-16:1), nucleus (No1), encoded by PLC1.
- ATP [nucleus] + 1-phosphatidyl-1D-myo-inositol (1-16:0, 2-18:1) [nucleus] + 0.00010028 prot_P39104 [cytoplasm] → ADP [nucleus] + H+ [nucleus] + 1-phosphatidyl-1D-myo-inositol 4-phosphate (1-16:0, 2-18:1) [nucleus]. phosphatidylinositol 4-kinase (1-16:0, 2-18:1), nucleus (No1), encoded by PIK1.
- ATP [nucleus] + 1-phosphatidyl-1D-myo-inositol 4-phosphate (1-16:0, 2-18:1) [nucleus] + 0.00015525 prot_P38994 [cytoplasm] → ADP [nucleus] + H+ [nucleus] + 1-phosphatidyl-1D-myo-inositol 4,5-bisphosphate (1-16:0, 2-18:1) [nucleus]. PI 4-P 5-kinase (1-16:0, 2-18:1), nucleus (No1), encoded by MSS4.
- H2O [nucleus] + 1-phosphatidyl-1D-myo-inositol 4,5-bisphosphate (1-16:0, 2-18:1) [nucleus] + 3.2023e-07 prot_P32383 [cytoplasm] → 1D-myo-inositol 1,4,5-trisphosphate [nucleus] + H+ [nucleus] + diglyceride (1-16:0, 2-18:1) [nucleus]. PI 4,5-P2 phospholipase C (1-16:0, 2-18:1), nucleus (No1), encoded by PLC1.
- ATP [nucleus] + 1-phosphatidyl-1D-myo-inositol (1-16:1, 2-18:1) [nucleus] + 0.00010028 prot_P39104 [cytoplasm] → ADP [nucleus] + H+ [nucleus] + 1-phosphatidyl-1D-myo-inositol 4-phosphate (1-16:1, 2-18:1) [nucleus]. phosphatidylinositol 4-kinase (1-16:1, 2-18:1), nucleus (No1), encoded by PIK1.
- ATP [nucleus] + 1-phosphatidyl-1D-myo-inositol 4-phosphate (1-16:1, 2-18:1) [nucleus] + 0.00015525 prot_P38994 [cytoplasm] → ADP [nucleus] + H+ [nucleus] + 1-phosphatidyl-1D-myo-inositol 4,5-bisphosphate (1-16:1, 2-18:1) [nucleus]. PI 4-P 5-kinase (1-16:1, 2-18:1), nucleus (No1), encoded by MSS4.
- H2O [nucleus] + 1-phosphatidyl-1D-myo-inositol 4,5-bisphosphate (1-16:1, 2-18:1) [nucleus] + 3.2023e-07 prot_P32383 [cytoplasm] → 1D-myo-inositol 1,4,5-trisphosphate [nucleus] + H+ [nucleus] + diglyceride (1-16:1, 2-18:1) [nucleus]. PI 4,5-P2 phospholipase C (1-16:1, 2-18:1), nucleus (No1), encoded by PLC1.
- ATP [nucleus] + 1-phosphatidyl-1D-myo-inositol (1-18:0, 2-18:1) [nucleus] + 0.00010028 prot_P39104 [cytoplasm] → ADP [nucleus] + H+ [nucleus] + 1-phosphatidyl-1D-myo-inositol 4-phosphate (1-18:0, 2-18:1) [nucleus]. phosphatidylinositol 4-kinase (1-18:0, 2-18:1), nucleus (No1), encoded by PIK1.
- ATP [nucleus] + 1-phosphatidyl-1D-myo-inositol 4-phosphate (1-18:0, 2-18:1) [nucleus] + 0.00015525 prot_P38994 [cytoplasm] → ADP [nucleus] + H+ [nucleus] + 1-phosphatidyl-1D-myo-inositol 4,5-bisphosphate (1-18:0, 2-18:1) [nucleus]. PI 4-P 5-kinase (1-18:0, 2-18:1), nucleus (No1), encoded by MSS4.
- H2O [nucleus] + 1-phosphatidyl-1D-myo-inositol 4,5-bisphosphate (1-18:0, 2-18:1) [nucleus] + 3.2023e-07 prot_P32383 [cytoplasm] → 1D-myo-inositol 1,4,5-trisphosphate [nucleus] + H+ [nucleus] + diglyceride (1-18:0, 2-18:1) [nucleus]. PI 4,5-P2 phospholipase C (1-18:0, 2-18:1), nucleus (No1), encoded by PLC1.
- ATP [nucleus] + 1-phosphatidyl-1D-myo-inositol (1-18:1, 2-18:1) [nucleus] + 0.00010028 prot_P39104 [cytoplasm] → ADP [nucleus] + H+ [nucleus] + 1-phosphatidyl-1D-myo-inositol 4-phosphate (1-18:1, 2-18:1) [nucleus]. phosphatidylinositol 4-kinase (1-18:1, 2-18:1), nucleus (No1), encoded by PIK1.
- ATP [nucleus] + 1-phosphatidyl-1D-myo-inositol 4-phosphate (1-18:1, 2-18:1) [nucleus] + 0.00015525 prot_P38994 [cytoplasm] → ADP [nucleus] + H+ [nucleus] + 1-phosphatidyl-1D-myo-inositol 4,5-bisphosphate (1-18:1, 2-18:1) [nucleus]. PI 4-P 5-kinase (1-18:1, 2-18:1), nucleus (No1), encoded by MSS4.
- H2O [nucleus] + 1-phosphatidyl-1D-myo-inositol 4,5-bisphosphate (1-18:1, 2-18:1) [nucleus] + 3.2023e-07 prot_P32383 [cytoplasm] → 1D-myo-inositol 1,4,5-trisphosphate [nucleus] + H+ [nucleus] + diglyceride (1-18:1, 2-18:1) [nucleus]. PI 4,5-P2 phospholipase C (1-18:1, 2-18:1), nucleus (No1), encoded by PLC1.
- 1-phosphatidyl-1D-myo-inositol (1-16:0, 2-16:1) [vacuolar membrane] + ATP [vacuolar membrane] + 1.7361 prot_P22219 [cytoplasm] + 1.7361 prot_P22543 [cytoplasm] → H+ [vacuolar membrane] + ADP [vacuolar membrane] + 1-phosphatidyl-1D-myo-inositol 3-phosphate (1-16:0, 2-16:1) [vacuolar membrane]. phosphatidylinositol 3-kinase (1-16:0, 2-16:1), vacuolar membrane (No1), encoded by VPS15 and VPS34.
- ATP [vacuolar membrane] + 1-phosphatidyl-1D-myo-inositol 3-phosphate (1-16:0, 2-16:1) [vacuolar membrane] + 4.9781e-06 prot_P34756 [cytoplasm] → H+ [vacuolar membrane] + ADP [vacuolar membrane] + 1-phosphatidyl-1D-myo-inositol 3,5-bisphosphate (1-16:0, 2-16:1) [vacuolar membrane]. PI 3-P 5-kinase (1-16:0, 2-16:1), vacuolar membrane (No1), encoded by FAB1.
- ATP [vacuolar membrane] + 1-phosphatidyl-1D-myo-inositol (1-16:1, 2-16:1) [vacuolar membrane] + 1.7361 prot_P22219 [cytoplasm] + 1.7361 prot_P22543 [cytoplasm] → H+ [vacuolar membrane] + ADP [vacuolar membrane] + 1-phosphatidyl-1D-myo-inositol 3-phosphate (1-16:1, 2-16:1) [vacuolar membrane]. phosphatidylinositol 3-kinase (1-16:1, 2-16:1), vacuolar membrane (No1), encoded by VPS15 and VPS34.
- ATP [vacuolar membrane] + 1-phosphatidyl-1D-myo-inositol 3-phosphate (1-16:1, 2-16:1) [vacuolar membrane] + 4.9781e-06 prot_P34756 [cytoplasm] → H+ [vacuolar membrane] + ADP [vacuolar membrane] + 1-phosphatidyl-1D-myo-inositol 3,5-bisphosphate (1-16:1, 2-16:1) [vacuolar membrane]. PI 3-P 5-kinase (1-16:1, 2-16:1), vacuolar membrane (No1), encoded by FAB1.
- ATP [vacuolar membrane] + 1-phosphatidyl-1D-myo-inositol (1-18:0, 2-16:1) [vacuolar membrane] + 1.7361 prot_P22219 [cytoplasm] + 1.7361 prot_P22543 [cytoplasm] → H+ [vacuolar membrane] + ADP [vacuolar membrane] + 1-phosphatidyl-1D-myo-inositol 3-phosphate (1-18:0, 2-16:1) [vacuolar membrane]. phosphatidylinositol 3-kinase (1-18:0, 2-16:1), vacuolar membrane (No1), encoded by VPS15 and VPS34.
- ATP [vacuolar membrane] + 1-phosphatidyl-1D-myo-inositol 3-phosphate (1-18:0, 2-16:1) [vacuolar membrane] + 4.9781e-06 prot_P34756 [cytoplasm] → H+ [vacuolar membrane] + ADP [vacuolar membrane] + 1-phosphatidyl-1D-myo-inositol 3,5-bisphosphate (1-18:0, 2-16:1) [vacuolar membrane]. PI 3-P 5-kinase (1-18:0, 2-16:1), vacuolar membrane (No1), encoded by FAB1.
- ATP [vacuolar membrane] + 1-phosphatidyl-1D-myo-inositol (1-18:1, 2-16:1) [vacuolar membrane] + 1.7361 prot_P22219 [cytoplasm] + 1.7361 prot_P22543 [cytoplasm] → H+ [vacuolar membrane] + ADP [vacuolar membrane] + 1-phosphatidyl-1D-myo-inositol 3-phosphate (1-18:1, 2-16:1) [vacuolar membrane]. phosphatidylinositol 3-kinase (1-18:1, 2-16:1), vacuolar membrane (No1), encoded by VPS15 and VPS34.
- ATP [vacuolar membrane] + 1-phosphatidyl-1D-myo-inositol 3-phosphate (1-18:1, 2-16:1) [vacuolar membrane] + 4.9781e-06 prot_P34756 [cytoplasm] → H+ [vacuolar membrane] + ADP [vacuolar membrane] + 1-phosphatidyl-1D-myo-inositol 3,5-bisphosphate (1-18:1, 2-16:1) [vacuolar membrane]. PI 3-P 5-kinase (1-18:1, 2-16:1), vacuolar membrane (No1), encoded by FAB1.
- ATP [vacuolar membrane] + 1-phosphatidyl-1D-myo-inositol (1-16:0, 2-18:1) [vacuolar membrane] + 1.7361 prot_P22219 [cytoplasm] + 1.7361 prot_P22543 [cytoplasm] → H+ [vacuolar membrane] + ADP [vacuolar membrane] + 1-phosphatidyl-1D-myo-inositol 3-phosphate (1-16:0, 2-18:1) [vacuolar membrane]. phosphatidylinositol 3-kinase (1-16:0, 2-18:1), vacuolar membrane (No1), encoded by VPS15 and VPS34.
- ATP [vacuolar membrane] + 1-phosphatidyl-1D-myo-inositol 3-phosphate (1-16:0, 2-18:1) [vacuolar membrane] + 4.9781e-06 prot_P34756 [cytoplasm] → H+ [vacuolar membrane] + ADP [vacuolar membrane] + 1-phosphatidyl-1D-myo-inositol 3,5-bisphosphate (1-16:0, 2-18:1) [vacuolar membrane]. PI 3-P 5-kinase (1-16:0, 2-18:1), vacuolar membrane (No1), encoded by FAB1.
- ATP [vacuolar membrane] + 1-phosphatidyl-1D-myo-inositol (1-16:1, 2-18:1) [vacuolar membrane] + 1.7361 prot_P22219 [cytoplasm] + 1.7361 prot_P22543 [cytoplasm] → H+ [vacuolar membrane] + ADP [vacuolar membrane] + 1-phosphatidyl-1D-myo-inositol 3-phosphate (1-16:1, 2-18:1) [vacuolar membrane]. phosphatidylinositol 3-kinase (1-16:1, 2-18:1), vacuolar membrane (No1), encoded by VPS15 and VPS34.
- ATP [vacuolar membrane] + 1-phosphatidyl-1D-myo-inositol 3-phosphate (1-16:1, 2-18:1) [vacuolar membrane] + 4.9781e-06 prot_P34756 [cytoplasm] → H+ [vacuolar membrane] + ADP [vacuolar membrane] + 1-phosphatidyl-1D-myo-inositol 3,5-bisphosphate (1-16:1, 2-18:1) [vacuolar membrane]. PI 3-P 5-kinase (1-16:1, 2-18:1), vacuolar membrane (No1), encoded by FAB1.
- ATP [vacuolar membrane] + 1-phosphatidyl-1D-myo-inositol (1-18:0, 2-18:1) [vacuolar membrane] + 1.7361 prot_P22219 [cytoplasm] + 1.7361 prot_P22543 [cytoplasm] → H+ [vacuolar membrane] + ADP [vacuolar membrane] + 1-phosphatidyl-1D-myo-inositol 3-phosphate (1-18:0, 2-18:1) [vacuolar membrane]. phosphatidylinositol 3-kinase (1-18:0, 2-18:1), vacuolar membrane (No1), encoded by VPS15 and VPS34.
- ATP [vacuolar membrane] + 1-phosphatidyl-1D-myo-inositol 3-phosphate (1-18:0, 2-18:1) [vacuolar membrane] + 4.9781e-06 prot_P34756 [cytoplasm] → H+ [vacuolar membrane] + ADP [vacuolar membrane] + 1-phosphatidyl-1D-myo-inositol 3,5-bisphosphate (1-18:0, 2-18:1) [vacuolar membrane]. PI 3-P 5-kinase (1-18:0, 2-18:1), vacuolar membrane (No1), encoded by FAB1.
- ATP [vacuolar membrane] + 1-phosphatidyl-1D-myo-inositol (1-18:1, 2-18:1) [vacuolar membrane] + 1.7361 prot_P22219 [cytoplasm] + 1.7361 prot_P22543 [cytoplasm] → H+ [vacuolar membrane] + ADP [vacuolar membrane] + 1-phosphatidyl-1D-myo-inositol 3-phosphate (1-18:1, 2-18:1) [vacuolar membrane]. phosphatidylinositol 3-kinase (1-18:1, 2-18:1), vacuolar membrane (No1), encoded by VPS15 and VPS34.
- ATP [vacuolar membrane] + 1-phosphatidyl-1D-myo-inositol 3-phosphate (1-18:1, 2-18:1) [vacuolar membrane] + 4.9781e-06 prot_P34756 [cytoplasm] → H+ [vacuolar membrane] + ADP [vacuolar membrane] + 1-phosphatidyl-1D-myo-inositol 3,5-bisphosphate (1-18:1, 2-18:1) [vacuolar membrane]. PI 3-P 5-kinase (1-18:1, 2-18:1), vacuolar membrane (No1), encoded by FAB1.
- H2O + 1-phosphatidyl-1D-myo-inositol 4,5-bisphosphate (1-16:0, 2-16:1) + 3.2023e-07 prot_P32383 → H+ + diglyceride (1-16:0, 2-16:1) + 1D-myo-inositol 1,4,5-trisphosphate in the cytoplasm. PI 4,5-P2 phospholipase C (1-16:0, 2-16:1), cytoplasm (No1), encoded by PLC1.
- H2O + 1-phosphatidyl-1D-myo-inositol 4,5-bisphosphate (1-16:1, 2-16:1) + 3.2023e-07 prot_P32383 → H+ + 1D-myo-inositol 1,4,5-trisphosphate + diglyceride (1-16:1, 2-16:1) in the cytoplasm. PI 4,5-P2 phospholipase C (1-16:1, 2-16:1), cytoplasm (No1), encoded by PLC1.
- H2O + 1-phosphatidyl-1D-myo-inositol 4,5-bisphosphate (1-18:0, 2-16:1) + 3.2023e-07 prot_P32383 → H+ + 1D-myo-inositol 1,4,5-trisphosphate + diglyceride (1-18:0, 2-16:1) in the cytoplasm. PI 4,5-P2 phospholipase C (1-18:0, 2-16:1), cytoplasm (No1), encoded by PLC1.
- H2O + 1-phosphatidyl-1D-myo-inositol 4,5-bisphosphate (1-18:1, 2-16:1) + 3.2023e-07 prot_P32383 → H+ + 1D-myo-inositol 1,4,5-trisphosphate + diglyceride (1-18:1, 2-16:1) in the cytoplasm. PI 4,5-P2 phospholipase C (1-18:1, 2-16:1), cytoplasm (No1), encoded by PLC1.
- H2O + 1-phosphatidyl-1D-myo-inositol 4,5-bisphosphate (1-16:0, 2-18:1) + 3.2023e-07 prot_P32383 → H+ + 1D-myo-inositol 1,4,5-trisphosphate + diglyceride (1-16:0, 2-18:1) in the cytoplasm. PI 4,5-P2 phospholipase C (1-16:0, 2-18:1), cytoplasm (No1), encoded by PLC1.
- H2O + 1-phosphatidyl-1D-myo-inositol 4,5-bisphosphate (1-16:1, 2-18:1) + 3.2023e-07 prot_P32383 → H+ + 1D-myo-inositol 1,4,5-trisphosphate + diglyceride (1-16:1, 2-18:1) in the cytoplasm. PI 4,5-P2 phospholipase C (1-16:1, 2-18:1), cytoplasm (No1), encoded by PLC1.
- H2O + 1-phosphatidyl-1D-myo-inositol 4,5-bisphosphate (1-18:0, 2-18:1) + 3.2023e-07 prot_P32383 → H+ + 1D-myo-inositol 1,4,5-trisphosphate + diglyceride (1-18:0, 2-18:1) in the cytoplasm. PI 4,5-P2 phospholipase C (1-18:0, 2-18:1), cytoplasm (No1), encoded by PLC1.
- H2O + 1-phosphatidyl-1D-myo-inositol 4,5-bisphosphate (1-18:1, 2-18:1) + 3.2023e-07 prot_P32383 → H+ + 1D-myo-inositol 1,4,5-trisphosphate + diglyceride (1-18:1, 2-18:1) in the cytoplasm. PI 4,5-P2 phospholipase C (1-18:1, 2-18:1), cytoplasm (No1), encoded by PLC1.
- H2O [endoplasmic reticulum membrane] + 1-phosphatidyl-1D-myo-inositol 3-phosphate (1-16:0, 2-16:1) [endoplasmic reticulum membrane] + 3.3347e-07 prot_P32368 [cytoplasm] → phosphate [endoplasmic reticulum membrane] + 1-phosphatidyl-1D-myo-inositol (1-16:0, 2-16:1) [endoplasmic reticulum membrane]. PI 3-P phosphatase (1-16:0, 2-16:1), ER membrane (No1), encoded by SAC1.
- H2O [endoplasmic reticulum membrane] + 1-phosphatidyl-1D-myo-inositol 3-phosphate (1-16:1, 2-16:1) [endoplasmic reticulum membrane] + 3.3347e-07 prot_P32368 [cytoplasm] → phosphate [endoplasmic reticulum membrane] + 1-phosphatidyl-1D-myo-inositol (1-16:1, 2-16:1) [endoplasmic reticulum membrane]. PI 3-P phosphatase (1-16:1, 2-16:1), ER membrane (No1), encoded by SAC1.
- H2O [endoplasmic reticulum membrane] + 1-phosphatidyl-1D-myo-inositol 3-phosphate (1-18:0, 2-16:1) [endoplasmic reticulum membrane] + 3.3347e-07 prot_P32368 [cytoplasm] → phosphate [endoplasmic reticulum membrane] + 1-phosphatidyl-1D-myo-inositol (1-18:0, 2-16:1) [endoplasmic reticulum membrane]. PI 3-P phosphatase (1-18:0, 2-16:1), ER membrane (No1), encoded by SAC1.
- H2O [endoplasmic reticulum membrane] + 1-phosphatidyl-1D-myo-inositol 3-phosphate (1-18:1, 2-16:1) [endoplasmic reticulum membrane] + 3.3347e-07 prot_P32368 [cytoplasm] → phosphate [endoplasmic reticulum membrane] + 1-phosphatidyl-1D-myo-inositol (1-18:1, 2-16:1) [endoplasmic reticulum membrane]. PI 3-P phosphatase (1-18:1, 2-16:1), ER membrane (No1), encoded by SAC1.
- H2O [endoplasmic reticulum membrane] + 1-phosphatidyl-1D-myo-inositol 3-phosphate (1-16:0, 2-18:1) [endoplasmic reticulum membrane] + 3.3347e-07 prot_P32368 [cytoplasm] → phosphate [endoplasmic reticulum membrane] + 1-phosphatidyl-1D-myo-inositol (1-16:0, 2-18:1) [endoplasmic reticulum membrane]. PI 3-P phosphatase (1-16:0, 2-18:1), ER membrane (No1), encoded by SAC1.
- H2O [endoplasmic reticulum membrane] + 1-phosphatidyl-1D-myo-inositol 3-phosphate (1-16:1, 2-18:1) [endoplasmic reticulum membrane] + 3.3347e-07 prot_P32368 [cytoplasm] → phosphate [endoplasmic reticulum membrane] + 1-phosphatidyl-1D-myo-inositol (1-16:1, 2-18:1) [endoplasmic reticulum membrane]. PI 3-P phosphatase (1-16:1, 2-18:1), ER membrane (No1), encoded by SAC1.
- H2O [endoplasmic reticulum membrane] + 1-phosphatidyl-1D-myo-inositol 3-phosphate (1-18:0, 2-18:1) [endoplasmic reticulum membrane] + 3.3347e-07 prot_P32368 [cytoplasm] → phosphate [endoplasmic reticulum membrane] + 1-phosphatidyl-1D-myo-inositol (1-18:0, 2-18:1) [endoplasmic reticulum membrane]. PI 3-P phosphatase (1-18:0, 2-18:1), ER membrane (No1), encoded by SAC1.
- H2O [endoplasmic reticulum membrane] + 1-phosphatidyl-1D-myo-inositol 3-phosphate (1-18:1, 2-18:1) [endoplasmic reticulum membrane] + 3.3347e-07 prot_P32368 [cytoplasm] → phosphate [endoplasmic reticulum membrane] + 1-phosphatidyl-1D-myo-inositol (1-18:1, 2-18:1) [endoplasmic reticulum membrane]. PI 3-P phosphatase (1-18:1, 2-18:1), ER membrane (No1), encoded by SAC1.
- H2O [Golgi membrane] + 1-phosphatidyl-1D-myo-inositol 3-phosphate (1-16:0, 2-16:1) [Golgi membrane] + 3.3347e-07 prot_P32368 [cytoplasm] → phosphate [Golgi membrane] + 1-phosphatidyl-1D-myo-inositol (1-16:0, 2-16:1) [Golgi membrane]. PI 3-P phosphatase (1-16:0, 2-16:1), Golgi membrane (No1), encoded by SAC1.
- 1-phosphatidyl-1D-myo-inositol (1-16:0, 2-16:1) [Golgi membrane] + ATP [Golgi membrane] + 0.00010028 prot_P39104 [cytoplasm] + 0.00010028 prot_Q06389 [cytoplasm] → H+ [Golgi membrane] + ADP [Golgi membrane] + 1-phosphatidyl-1D-myo-inositol 4-phosphate (1-16:0, 2-16:1) [Golgi membrane]. phosphatidylinositol 4-kinase (1-16:0, 2-16:1), Golgi membrane (No1), encoded by FRQ1 and PIK1.
- H2O [Golgi membrane] + 1-phosphatidyl-1D-myo-inositol 4-phosphate (1-16:0, 2-16:1) [Golgi membrane] + 3.3347e-07 prot_P32368 [cytoplasm] → phosphate [Golgi membrane] + 1-phosphatidyl-1D-myo-inositol (1-16:0, 2-16:1) [Golgi membrane]. PI 4-P phosphatase (1-16:0, 2-16:1), Golgi membrane (No1), encoded by SAC1.
- H2O [Golgi membrane] + 1-phosphatidyl-1D-myo-inositol 3-phosphate (1-16:1, 2-16:1) [Golgi membrane] + 3.3347e-07 prot_P32368 [cytoplasm] → phosphate [Golgi membrane] + 1-phosphatidyl-1D-myo-inositol (1-16:1, 2-16:1) [Golgi membrane]. PI 3-P phosphatase (1-16:1, 2-16:1), Golgi membrane (No1), encoded by SAC1.
- ATP [Golgi membrane] + 1-phosphatidyl-1D-myo-inositol (1-16:1, 2-16:1) [Golgi membrane] + 0.00010028 prot_P39104 [cytoplasm] + 0.00010028 prot_Q06389 [cytoplasm] → H+ [Golgi membrane] + ADP [Golgi membrane] + 1-phosphatidyl-1D-myo-inositol 4-phosphate (1-16:1, 2-16:1) [Golgi membrane]. phosphatidylinositol 4-kinase (1-16:1, 2-16:1), Golgi membrane (No1), encoded by FRQ1 and PIK1.
- H2O [Golgi membrane] + 1-phosphatidyl-1D-myo-inositol 4-phosphate (1-16:1, 2-16:1) [Golgi membrane] + 3.3347e-07 prot_P32368 [cytoplasm] → phosphate [Golgi membrane] + 1-phosphatidyl-1D-myo-inositol (1-16:1, 2-16:1) [Golgi membrane]. PI 4-P phosphatase (1-16:1, 2-16:1), Golgi membrane (No1), encoded by SAC1.
- H2O [Golgi membrane] + 1-phosphatidyl-1D-myo-inositol 3-phosphate (1-18:0, 2-16:1) [Golgi membrane] + 3.3347e-07 prot_P32368 [cytoplasm] → phosphate [Golgi membrane] + 1-phosphatidyl-1D-myo-inositol (1-18:0, 2-16:1) [Golgi membrane]. PI 3-P phosphatase (1-18:0, 2-16:1), Golgi membrane (No1), encoded by SAC1.
- ATP [Golgi membrane] + 1-phosphatidyl-1D-myo-inositol (1-18:0, 2-16:1) [Golgi membrane] + 0.00010028 prot_P39104 [cytoplasm] + 0.00010028 prot_Q06389 [cytoplasm] → H+ [Golgi membrane] + ADP [Golgi membrane] + 1-phosphatidyl-1D-myo-inositol 4-phosphate (1-18:0, 2-16:1) [Golgi membrane]. phosphatidylinositol 4-kinase (1-18:0, 2-16:1), Golgi membrane (No1), encoded by FRQ1 and PIK1.
- H2O [Golgi membrane] + 1-phosphatidyl-1D-myo-inositol 4-phosphate (1-18:0, 2-16:1) [Golgi membrane] + 3.3347e-07 prot_P32368 [cytoplasm] → phosphate [Golgi membrane] + 1-phosphatidyl-1D-myo-inositol (1-18:0, 2-16:1) [Golgi membrane]. PI 4-P phosphatase (1-18:0, 2-16:1), Golgi membrane (No1), encoded by SAC1.
- H2O [Golgi membrane] + 1-phosphatidyl-1D-myo-inositol 3-phosphate (1-18:1, 2-16:1) [Golgi membrane] + 3.3347e-07 prot_P32368 [cytoplasm] → phosphate [Golgi membrane] + 1-phosphatidyl-1D-myo-inositol (1-18:1, 2-16:1) [Golgi membrane]. PI 3-P phosphatase (1-18:1, 2-16:1), Golgi membrane (No1), encoded by SAC1.
- ATP [Golgi membrane] + 1-phosphatidyl-1D-myo-inositol (1-18:1, 2-16:1) [Golgi membrane] + 0.00010028 prot_P39104 [cytoplasm] + 0.00010028 prot_Q06389 [cytoplasm] → H+ [Golgi membrane] + ADP [Golgi membrane] + 1-phosphatidyl-1D-myo-inositol 4-phosphate (1-18:1, 2-16:1) [Golgi membrane]. phosphatidylinositol 4-kinase (1-18:1, 2-16:1), Golgi membrane (No1), encoded by FRQ1 and PIK1.
- H2O [Golgi membrane] + 1-phosphatidyl-1D-myo-inositol 4-phosphate (1-18:1, 2-16:1) [Golgi membrane] + 3.3347e-07 prot_P32368 [cytoplasm] → phosphate [Golgi membrane] + 1-phosphatidyl-1D-myo-inositol (1-18:1, 2-16:1) [Golgi membrane]. PI 4-P phosphatase (1-18:1, 2-16:1), Golgi membrane (No1), encoded by SAC1.
- H2O [Golgi membrane] + 1-phosphatidyl-1D-myo-inositol 3-phosphate (1-16:0, 2-18:1) [Golgi membrane] + 3.3347e-07 prot_P32368 [cytoplasm] → phosphate [Golgi membrane] + 1-phosphatidyl-1D-myo-inositol (1-16:0, 2-18:1) [Golgi membrane]. PI 3-P phosphatase (1-16:0, 2-18:1), Golgi membrane (No1), encoded by SAC1.
- ATP [Golgi membrane] + 1-phosphatidyl-1D-myo-inositol (1-16:0, 2-18:1) [Golgi membrane] + 0.00010028 prot_P39104 [cytoplasm] + 0.00010028 prot_Q06389 [cytoplasm] → H+ [Golgi membrane] + ADP [Golgi membrane] + 1-phosphatidyl-1D-myo-inositol 4-phosphate (1-16:0, 2-18:1) [Golgi membrane]. phosphatidylinositol 4-kinase (1-16:0, 2-18:1), Golgi membrane (No1), encoded by FRQ1 and PIK1.
- H2O [Golgi membrane] + 1-phosphatidyl-1D-myo-inositol 4-phosphate (1-16:0, 2-18:1) [Golgi membrane] + 3.3347e-07 prot_P32368 [cytoplasm] → phosphate [Golgi membrane] + 1-phosphatidyl-1D-myo-inositol (1-16:0, 2-18:1) [Golgi membrane]. PI 4-P phosphatase (1-16:0, 2-18:1), Golgi membrane (No1), encoded by SAC1.
- H2O [Golgi membrane] + 1-phosphatidyl-1D-myo-inositol 3-phosphate (1-16:1, 2-18:1) [Golgi membrane] + 3.3347e-07 prot_P32368 [cytoplasm] → phosphate [Golgi membrane] + 1-phosphatidyl-1D-myo-inositol (1-16:1, 2-18:1) [Golgi membrane]. PI 3-P phosphatase (1-16:1, 2-18:1), Golgi membrane (No1), encoded by SAC1.
- ATP [Golgi membrane] + 1-phosphatidyl-1D-myo-inositol (1-16:1, 2-18:1) [Golgi membrane] + 0.00010028 prot_P39104 [cytoplasm] + 0.00010028 prot_Q06389 [cytoplasm] → H+ [Golgi membrane] + ADP [Golgi membrane] + 1-phosphatidyl-1D-myo-inositol 4-phosphate (1-16:1, 2-18:1) [Golgi membrane]. phosphatidylinositol 4-kinase (1-16:1, 2-18:1), Golgi membrane (No1), encoded by FRQ1 and PIK1.